Cardiolipin Biosynthesis CL(22:5(7Z,10Z,13Z,16Z,19Z)/18:0/20:2(11Z,14Z)/16:0) (SMP0695873)

Organism: Rattus norvegicus
Category: Metabolite Pathway / Metabolic
Propagated by homology from SMP0239145

Summary
Cardiolipin (CL) is an important component of the inner mitochondrial membrane where it constitutes about 20% of the total lipid composition. It is essential for the optimal function of numerous enzymes that are involved in mitochondrial energy metabolism (Wikipedia). Cardiolipin biosynthesis occurs mainly in the mitochondria, but there also exists an alternative synthesis route for CDP-diacylglycerol that takes place in the endoplasmic reticulum. This second route may supplement this pathway. All membrane-localized enzymes are coloured dark green in the image. First, dihydroxyacetone phosphate (or glycerone phosphate) from glycolysis is used by the cytosolic enzyme glycerol-3-phosphate dehydrogenase [NAD(+)] to synthesize sn-glycerol 3-phosphate. Second, the mitochondrial outer membrane enzyme glycerol-3-phosphate acyltransferase esterifies an acyl-group to the sn-1 position of sn-glycerol 3-phosphate to form 1-acyl-sn-glycerol 3-phosphate (lysophosphatidic acid or LPA). Third, the enzyme 1-acyl-sn-glycerol-3-phosphate acyltransferase converts LPA into phosphatidic acid (PA or 1,2-diacyl-sn-glycerol 3-phosphate) by esterifying an acyl-group to the sn-2 position of the glycerol backbone. PA is then transferred to the inner mitochondrial membrane to continue cardiolipin synthesis. Fourth, magnesium-dependent phosphatidate cytidylyltransferase catalyzes the conversion of PA into CDP-diacylglycerol. Fifth, CDP-diacylglycerol--glycerol-3-phosphate 3-phosphatidyltransferase synthesizes phosphatidylglycerophosphate (PGP). Sixth, phosphatidylglycerophosphatase and protein-tyrosine phosphatase dephosphorylates PGP to form phosphatidylglycerol (PG). Last, cardiolipin synthase catalyzes the synthesis of cardiolipin by transferring a phosphatidyl group from a second CDP-diacylglycerol to PG. It requires a divalent metal cation cofactor.

References
PMID 15057822, PMID 22673903, PMID 15489334, PMID 15632090